One subsystem of SRR9205720.asm1 (Gibbons-Lab/2021_microbiome_course_data), a genome-scale metabolic model of an organism or community that the file does not name: 16 reactions and 6 genes.
The model file names no subsystems; reactions are grouped by the subsystem or pathway that their identifiers have in BiGG, VMH, KEGG or MetaCyc, so a group may be only a fragment of its pathway.

1. Ampicilin  transport out via proton antiport TtgABC system  cytoplasmexternal
   Ampicillin [cytosol] + H+ [periplasm] -> Ampicillin [extracellular space] + H+ [cytosol]
   Genes: k141_28_304 or (k141_106_11 and k141_18_26 and k141_84_29)

2. Ampicilin  transport out via proton antiport TtgABC system  periplasmexternal
   Ampicillin [periplasm] + H+ [periplasm] -> Ampicillin [extracellular space] + H+ [cytosol]
   Genes: k141_28_304 or (k141_106_11 and k141_18_26 and k141_84_29)

3. Chloramphenicol extrusion
   Chloramphenicol [cytosol] + H+ [periplasm] -> Chloramphenicol [extracellular space] + H+ [cytosol]
   Genes: k141_28_304 or (k141_106_11 and k141_18_26 and k141_84_29)

4. Chloramphenicol extrusion via ABC system
   ATP [cytosol] + Chloramphenicol [cytosol] + H2O [cytosol] -> ADP [cytosol] + Chloramphenicol [extracellular space] + H+ [cytosol] + Phosphate [cytosol]
   Genes: k141_69_158

5. Formaldehyde extrusion pump
   Formaldehyde [cytosol] + H+ [periplasm] -> Formaldehyde [extracellular space] + H+ [cytosol]
   Genes: k141_106_11 and k141_18_26 and k141_84_29

6. Formaldehyde extrusion  pp
   Formaldehyde [cytosol] + H+ [periplasm] -> Formaldehyde [periplasm] + H+ [cytosol]
   Genes: k141_78_168

7. Indole transport out via proton antiport  cytosolexternal
   H+ [periplasm] + Indole [cytosol] -> H+ [cytosol] + Indole [extracellular space]
   Genes: k141_28_304 or (k141_106_11 and k141_18_26 and k141_84_29)

8. Indole transport out via proton antiport  periplasmexternal
   H+ [periplasm] + Indole [periplasm] -> H+ [cytosol] + Indole [extracellular space]
   Genes: k141_28_304 or (k141_106_11 and k141_18_26 and k141_84_29)

9. M xylene  transport out via proton antiport  cytosolexternal
   H+ [periplasm] + M-Xylene [cytosol] -> H+ [cytosol] + M-Xylene [extracellular space]
   Genes: k141_28_304 or (k141_106_11 and k141_18_26 and k141_84_29)

10. M xylene transport out via proton antiport  periplasmexternal
   H+ [periplasm] + M-Xylene [periplasm] -> H+ [cytosol] + M-Xylene [extracellular space]
   Genes: k141_28_304 or (k141_106_11 and k141_18_26 and k141_84_29)

11. Phenylethanol extrusiont via ABC system
   ATP [cytosol] + H2O [cytosol] + Phenylethyl alcohol [cytosol] -> ADP [cytosol] + H+ [cytosol] + Phenylethyl alcohol [extracellular space] + Phosphate [cytosol]
   Genes: k141_69_158

12. P xylene  transport out via proton antiport  cytosolexternal
   H+ [periplasm] + P-methyltoluene [cytosol] -> H+ [cytosol] + P-methyltoluene [extracellular space]
   Genes: k141_28_304 or (k141_106_11 and k141_18_26 and k141_84_29)

13. P xylene transport out via proton antiport  periplasmexternal
   H+ [periplasm] + P-methyltoluene [periplasm] -> H+ [cytosol] + P-methyltoluene [extracellular space]
   Genes: k141_28_304 or (k141_106_11 and k141_18_26 and k141_84_29)

14. Toluene  transport out via proton antiport  cytosolexternal
   H+ [periplasm] + Toluene [cytosol] -> H+ [cytosol] + Toluene [extracellular space]
   Genes: k141_28_304 or (k141_106_11 and k141_18_26 and k141_84_29)

15. Toluene transport out via proton antiport  periplasmexternal
   H+ [periplasm] + Toluene [periplasm] -> H+ [cytosol] + Toluene [extracellular space]
   Genes: k141_28_304 or (k141_106_11 and k141_18_26 and k141_84_29)

16. Tetracycline transport via TtgABC  system
   H+ [periplasm] + Tetracycline [cytosol] -> H+ [cytosol] + Tetracycline [extracellular space]
   Genes: k141_28_304 or (k141_106_11 and k141_18_26 and k141_84_29)

Subsystem: Transport, solvent extrusion